Beta oxidation of di-unsaturated fatty acids (n-6) (peroxisomal) in Homo sapiens
Subsystem of blankName (saracardoso/Metabolic_Models), a genome-scale metabolic model of Homo sapiens. It holds 19 reactions and 11 genes.

reaction | equation | compartment | EC | gene rule | PMID
MAR03301 | linoleoyl-CoA + O2 → H2O2 + trans,cis,cis-2,9,12-octadecatrienoyl-CoA | peroxisome | 1.3.3.6 | ACOX3 or ACOX1 | 8973539, 10407780, 11356167
MAR03302 | H2O + trans,cis,cis-2,9,12-octadecatrienoyl-CoA → (3S)-3-hydroxylinoleoyl-CoA | peroxisome | 4.2.1.17 | HADHA and EHHADH and ECI1 and ECI2 | 9920399, 10407780, 7923814, 9568246
MAR03304 | (3S)-3-hydroxylinoleoyl-CoA + NAD+ → 3-oxolinoleoyl-CoA + H+ + NADH | peroxisome | 1.1.1.35, 1.1.1.211 | ACAA1 and EHHADH and HSD17B4 | 7846063
MAR03305 | 3-oxolinoleoyl-CoA + CoA → acetyl-CoA + cis,cis-palmito-7,10-dienoyl-CoA | peroxisome | 2.3.1.16 | ACAA1 and MYO5B | 10407780, 9920399, 7923814, 9568246
MAR03306 | cis,cis-palmito-7,10-dienoyl-CoA + O2 → H2O2 + trans,cis,cis-2,7,10-hexadecatrienoyl-CoA | peroxisome | 1.3.3.6 | ACOX3 or ACOX1 | 8973539, 10407780, 11356167
MAR03307 | H2O + trans,cis,cis-2,7,10-hexadecatrienoyl-CoA → (3S)-3-hydroxy-cis,cis-palmito-7,10-dienoyl-CoA | peroxisome | 4.2.1.17 | HADHA and EHHADH and ECI1 and ECI2 | 9920399, 9568246, 7923814, 10407780, 7775433, 10407780
MAR03309 | (3S)-3-hydroxy-cis,cis-palmito-7,10-dienoyl-CoA + NAD+ → 3-oxo-cis,cis-7,10-hexadecadienoyl-CoA + H+ + NADH | peroxisome | 1.1.1.35, 1.1.1.211 | ACAA1 and EHHADH and HSD17B4 | 10407780, 7775433
MAR03310 | 3-oxo-cis,cis-7,10-hexadecadienoyl-CoA + CoA → acetyl-CoA + cis,cis-myristo-5,8-dienoyl-CoA | peroxisome | 2.3.1.16 | ACAA1 and MYO5B | 10407780, 9568246, 7923814, 9920399, 7775433, 10407780
MAR03311 | cis,cis-myristo-5,8-dienoyl-CoA + O2 → H2O2 + trans-2-cis,cis-5,8-tetradecatrienoyl-CoA | peroxisome | 1.3.3.6 | ACOX3 or ACOX1 | 8973539, 10407780, 11356167
MAR03312 | H2O + trans-2-cis,cis-5,8-tetradecatrienoyl-CoA → 3(S)-hydroxy-(5Z,8Z)-tetradecadienoyl-CoA | peroxisome | 4.2.1.17 | HADHA and EHHADH and ECI1 and ECI2 | 9920399, 10407780, 7923814, 9568246
MAR03314 | 3(S)-hydroxy-(5Z,8Z)-tetradecadienoyl-CoA + NAD+ → 3-oxo-cis,cis-5,8-tetradecadienoyl-CoA + H+ + NADH | peroxisome | 1.1.1.35, 1.1.1.211 | ACAA1 and EHHADH and HSD17B4 | 11451959
MAR03315 | 3-oxo-cis,cis-5,8-tetradecadienoyl-CoA + CoA → acetyl-CoA + cis,cis-3,6-dodecadienoyl-CoA | peroxisome | 2.3.1.16 | ACAA1 and MYO5B | 10407780, 9920399, 7923814, 9568246
MAR03316 | cis,cis-3,6-dodecadienoyl-CoA → trans,cis-lauro-2,6-dienoyl-CoA | peroxisome | 5.3.3.8 | HADHA and EHHADH and ECI1 and ECI2 | 10407780
MAR03317 | H2O + trans,cis-lauro-2,6-dienoyl-CoA → (3S)-3-hydroxydodec-cis-6-enoyl-CoA | peroxisome | 4.2.1.17 | HADHA and EHHADH and ECI1 and ECI2 | 9920399, 10407780, 7923814, 9568246
MAR03319 | (3S)-3-hydroxydodec-cis-6-enoyl-CoA + NAD+ → 3-oxolaur-6-cis-enoyl-CoA + H+ + NADH | peroxisome | 1.1.1.35, 1.1.1.211 | ACAA1 and EHHADH and HSD17B4 | -
MAR03320 | 3-oxolaur-6-cis-enoyl-CoA + CoA → 4-cis-decenoyl-CoA + acetyl-CoA | peroxisome | 2.3.1.16 | ACAA1 and MYO5B | 7923814, 9920399, 10407780, 9568246
MAR03321 | 4-cis-decenoyl-CoA → 2-trans-4-cis-decadienoyl-CoA + 2 H+ | peroxisome | 1.3.3.6 | ACOX3 or ACOX1 | 8973539, 10407780, 11356167
MAR03322 | 2-trans-4-cis-decadienoyl-CoA + H+ + NADH → NAD+ + trans-3-decenoyl-CoA | peroxisome | 1.3.1.34 | DECR1 or DECR2 | 7775433, 11356164
MAR03323 | (2E)-decenoyl-CoA ⇌ trans-3-decenoyl-CoA | peroxisome | 5.3.3.8 | HADHA and EHHADH and ECI1 and ECI2 | -

Genes: ACOX3, ACOX1, HADHA, EHHADH, ECI1, ECI2, ACAA1, HSD17B4, MYO5B, DECR1, DECR2